2702.456 (emmamglass/bacterialvaginosis_interactions): Cysteine and methionine metabolism
Organism: Gardnerella vaginalis
16 reactions and 13 genes.
The model file names no subsystems; reactions are grouped by the subsystem or pathway that their identifiers have in BiGG, VMH, KEGG or MetaCyc, so a group may be only a fragment of its pathway.
The model names genes by KEGG entries, such as gva:HMPREF0424_0220. These are probably homologs, not this organism's own genes.

- 5-Methylthioadenosine + H2O ⇌ 5-Methylthio-D-ribose + Adenine in the cytosol. 5'-methylthioadenosine nucleosidase (EC 3.2.2.16, 3.2.2.9), encoded by gva:HMPREF0424_0220.
- H2O + S-Adenosyl-homocysteine ⇌ S-Ribosylhomocysteine + Adenine in the cytosol. S-Adenosyl-L-homocysteine homocysteinylribohydrolase (EC 3.2.2.9), encoded by gva:HMPREF0424_0220.
- L-Serine + Acetyl-CoA ⇌ CoA + O-Acetyl-L-serine in the cytosol. Serine Acetyltransferase (EC 2.3.1.30), encoded by mpl:Mpal_1220.
- H2S + O-Acetyl-L-serine → Acetate + L-Cysteine in the cytosol. Cysteine Synthase (EC 2.5.1.47, 2.5.1.65), encoded by pfla:Pflav_073950.
- Mercaptopyruvate + L-Glutamate ⇌ 2-Oxoglutarate + L-Cysteine in the cytosol. CGT (EC 2.6.1.1, 2.6.1.3), encoded by gva:HMPREF0424_1220.
- L-Cysteate + 2-Oxoglutarate ⇌ 3-Sulfopyruvate + L-Glutamate in the cytosol. L-Cysteate:2-oxoglutarate aminotransferase (EC 2.6.1.1), encoded by gva:HMPREF0424_1220.
- 3-Sulfinoalanine + 2-Oxoglutarate ⇌ 3-Sulfinopyruvate + L-Glutamate in the cytosol. 3-Sulfino-L-Alanine:2-Oxoglutarate Aminotransferase (EC 2.6.1.1), encoded by gva:HMPREF0424_1220.
- (2R)-3-Sulfolactate + NAD ⇌ NADH + H+ + 3-Sulfopyruvate in the cytosol. (R)-2-hydroxyacid:NAD+ oxidoreductase (EC 1.1.1.272, 1.1.1.337), encoded by gva:HMPREF0424_0584.
- Succinyl-CoA + L-Homoserine → O-Succinyl-L-homoserine + CoA in the cytosol. Homoserine O-Succinyltransferase (EC 2.3.1.46), encoded by gva:HMPREF0424_0141.
- Acetyl-CoA + L-Homoserine → CoA + O-Acetyl-L-homoserine in the cytosol. Acetyl-CoA:L-homoserine O-acetyltransferase (EC 2.3.1.31), encoded by gva:HMPREF0424_0141.
- H2S + O-Acetyl-L-homoserine → Homocysteine + Acetate in the cytosol. O-Acetyl-L-Homoserine:Hydrogen Sulfide S-(3-Amino-3-Carboxypropyl)Transferase (EC 2.5.1.49, 4.2.99.10), encoded by gva:HMPREF0424_0640.
- 5-Methyltetrahydrofolate + Homocysteine ⇌ L-Methionine + Tetrahydrofolate in the cytosol. 5-Methyltetrahydrofolate:L-homocysteine S-methyltransferase (EC 2.1.1.13), encoded by daa:AKL17_2636.
- H2O + ATP + L-Methionine → Phosphate + PPi + S-Adenosyl-L-methionine + H+ in the cytosol. Methionine Adenosyltransferase (EC 2.5.1.6), encoded by gvg:HMPREF0421_20762.
- DNA cytosine + S-Adenosyl-L-methionine ⇌ DNA 5-methylcytosine + S-Adenosyl-homocysteine + H+ in the cytosol. DNA (cytosine-5-)-methyltransferase (EC 2.1.1.37), encoded by ank:AnaeK_3948 or bka:AH68_09960.
- Homocysteine + 5-Methyltetrahydropteroyltri-L-glutamate → L-Methionine + Tetrahydropteroyltri-L-glutamate in the cytosol. 5-Methyltetrahydropteroyltriglutamate---Homocysteine S-Methyltransferase (EC 2.1.1.14), encoded by gva:HMPREF0424_0934.
- L-Serine ⇌ Dehydroalanine + H2O in the cytosol. L-Serine hydro-lyase (deaminating) (EC 4.3.1.17), encoded by gva:HMPREF0424_0569.